Lipoic acid metabolism - Klebsiella pneumoniae subsp. pneumoniae KPNIH24
KEGG pathway kph00785
Organism: Klebsiella pneumoniae subsp. pneumoniae KPNIH24 (Prokaryotes > Bacteria > Enterobacteria > Klebsiella)
Genes are placed on KEGG's reference pathway by orthology. The organism may not use every step.
Class: Metabolism > Metabolism of cofactors and vitamins

[Pyruvate oxidation, pyruvate => acetyl-CoA (module M00307, complete in this genome)]
1. Pyruvate + Thiamin diphosphate => 2-(alpha-Hydroxyethyl)thiamine diphosphate. Pyruvate + Thiamin diphosphate <=> 2-(alpha-Hydroxyethyl)thiamine diphosphate + CO2 (R00014, EC 1.2.4.1). Catalysed by pyruvate dehydrogenase E1 component: aceE (KPNIH24_04230).
2. 2-(alpha-Hydroxyethyl)thiamine diphosphate + Enzyme N6-(lipoyl)lysine <=> [Dihydrolipoyllysine-residue acetyltransferase] S-acetyldihydrolipoyllysine + Thiamin diphosphate (R03270, EC 1.2.4.1). Catalysed by pyruvate dehydrogenase E1 component: aceE.
3. [Dihydrolipoyllysine-residue acetyltransferase] S-acetyldihydrolipoyllysine => Acetyl-CoA + Enzyme N6-(dihydrolipoyl)lysine. Acetyl-CoA + Enzyme N6-(dihydrolipoyl)lysine <=> CoA + [Dihydrolipoyllysine-residue acetyltransferase] S-acetyldihydrolipoyllysine (R02569, EC 2.3.1.12). Catalysed by pyruvate dehydrogenase E2 component (dihydrolipoyllysine-residue acetyltransferase): KPNIH24_23805, aceF (KPNIH24_04235).
Alternative to steps 1-3: Pyruvate => Acetyl-CoA. Pyruvate + CoA + NAD+ <=> Acetyl-CoA + CO2 + NADH + H+ (R00209, EC 1.2.1.104). Catalysed by pyruvate dehydrogenase E1 component: aceE; dihydrolipoyl dehydrogenase: KPNIH24_23810, KPNIH24_04240; pyruvate dehydrogenase E2 component (dihydrolipoyllysine-residue acetyltransferase): KPNIH24_23805, aceF. Alternatively: 2 Reduced ferredoxin + Acetyl-CoA + CO2 + 2 H+ <=> 2 Oxidized ferredoxin + Pyruvate + CoA (R01196, EC 1.2.7.1). Catalysed by pyruvate-ferredoxin/flavodoxin oxidoreductase: KPNIH24_16440. Alternatively: Pyruvate + CoA + Oxidized flavodoxin <=> Acetyl-CoA + CO2 + Reduced flavodoxin (R10866, EC 1.2.8.1). Catalysed by pyruvate-ferredoxin/flavodoxin oxidoreductase: KPNIH24_16440.
4. Enzyme N6-(dihydrolipoyl)lysine <=> Enzyme N6-(lipoyl)lysine. Enzyme N6-(dihydrolipoyl)lysine + NAD+ <=> Enzyme N6-(lipoyl)lysine + NADH + H+ (R07618, EC 1.8.1.4). Catalysed by dihydrolipoyl dehydrogenase: KPNIH24_23810, KPNIH24_04240.

[Lipoic acid biosynthesis, plants and bacteria, octanoyl-ACP => dihydrolipoyl-E2/H (module M00881, complete in this genome)]
1. Octanoyl-[acp] => [Lipoyl-carrier protein E2]-N6-octanoyl-L-lysine. Octanoyl-[acp] + Lipoyl-carrier protein E2 <=> [Lipoyl-carrier protein E2]-N6-octanoyl-L-lysine + Acyl-carrier protein (R12427, EC 2.3.1.181). Catalysed by lipoyl(octanoyl) transferase: KPNIH24_21305.
2. [Lipoyl-carrier protein E2]-N6-octanoyl-L-lysine => Enzyme N6-(dihydrolipoyl)lysine. [Lipoyl-carrier protein E2]-N6-octanoyl-L-lysine + [Fe-S] cluster scaffold protein carrying a [4Fe-4S]2+ cluster + 2 S-Adenosyl-L-methionine + 2 Reduced [2Fe-2S] ferredoxin + 8 H+ <=> Enzyme N6-(dihydrolipoyl)lysine + [Fe-S] cluster scaffold protein + 2 Hydrogen sulfide + 4 Fe2+ + 2 L-Methionine + 2 5'-Deoxyadenosine + 2 Oxidized [2Fe-2S] ferredoxin (R12423, EC 2.8.1.8). Catalysed by lipoyl synthase: KPNIH24_21315.
3. From the substrate of step 1: Octanoyl-[acp] => [Glycine cleavage system H]-N6-octanoyl-L-lysine. Octanoyl-[acp] + Glycine cleavage system H <=> [Glycine cleavage system H]-N6-octanoyl-L-lysine + Acyl-carrier protein (R12428, EC 2.3.1.181). Catalysed by lipoyl(octanoyl) transferase: KPNIH24_21305.
4. [Glycine cleavage system H]-N6-octanoyl-L-lysine => Dihydrolipoylprotein. [Glycine cleavage system H]-N6-octanoyl-L-lysine + [Fe-S] cluster scaffold protein carrying a [4Fe-4S]2+ cluster + 2 S-Adenosyl-L-methionine + 2 Reduced [2Fe-2S] ferredoxin + 8 H+ <=> Dihydrolipoylprotein + [Fe-S] cluster scaffold protein + 2 Hydrogen sulfide + 4 Fe2+ + 2 L-Methionine + 2 5'-Deoxyadenosine + 2 Oxidized [2Fe-2S] ferredoxin (R12424, EC 2.8.1.8). Catalysed by lipoyl synthase: KPNIH24_21315.

[Glycine cleavage system (module M00621, complete in this genome)]
1. Glycine + Lipoylprotein <=> [Protein]-S8-aminomethyldihydrolipoyllysine + CO2 (R03425, EC 1.4.4.2). Catalysed by glycine cleavage system P protein (glycine dehydrogenase): KPNIH24_06855.
2. [Protein]-S8-aminomethyldihydrolipoyllysine + Tetrahydrofolate <=> Dihydrolipoylprotein + 5,10-Methylenetetrahydrofolate + Ammonia (R04125, EC 2.1.2.10). Catalysed by glycine cleavage system T protein (aminomethyltransferase): gcvT (KPNIH24_06845).
3. Dihydrolipoylprotein <=> Lipoylprotein. Dihydrolipoylprotein + NAD+ <=> Lipoylprotein + NADH + H+ (R03815, EC 1.8.1.4). Catalysed by dihydrolipoyl dehydrogenase: KPNIH24_23810, KPNIH24_04240.
4. From the substrate of step 2: Glycine + Tetrahydrofolate => Ammonia + 5,10-Methylenetetrahydrofolate. Glycine + Tetrahydrofolate + NAD+ <=> 5,10-Methylenetetrahydrofolate + Ammonia + CO2 + NADH + H+ (R01221, EC 1.4.1.27). Catalysed by glycine cleavage system P protein (glycine dehydrogenase): KPNIH24_06855; dihydrolipoyl dehydrogenase: KPNIH24_23810, KPNIH24_04240; glycine cleavage system T protein (aminomethyltransferase): gcvT; glycine cleavage system H protein: KPNIH24_06850.

[Further reactions]
2-Oxoglutarate + Thiamin diphosphate => 3-Carboxy-1-hydroxypropyl-ThPP. 2-Oxoglutarate + Thiamin diphosphate <=> 3-Carboxy-1-hydroxypropyl-ThPP + CO2 (R00621, EC 1.2.4.2). Catalysed by 2-oxoglutarate dehydrogenase E1 component: KPNIH24_20945.
3-Carboxy-1-hydroxypropyl-ThPP + Enzyme N6-(lipoyl)lysine <=> [Dihydrolipoyllysine-residue succinyltransferase] S-succinyldihydrolipoyllysine + Thiamin diphosphate (R03316, EC 1.2.4.2). Catalysed by 2-oxoglutarate dehydrogenase E1 component: KPNIH24_20945.
[Dihydrolipoyllysine-residue succinyltransferase] S-glutaryldihydrolipoyllysine => Enzyme N6-(dihydrolipoyl)lysine + Glutaryl-CoA. Glutaryl-CoA + Enzyme N6-(dihydrolipoyl)lysine <=> CoA + [Dihydrolipoyllysine-residue succinyltransferase] S-glutaryldihydrolipoyllysine (R02571, EC 2.3.1.61). Catalysed by 2-oxoglutarate dehydrogenase E2 component (dihydrolipoamide succinyltransferase): KPNIH24_20940.
[Dihydrolipoyllysine-residue succinyltransferase] S-succinyldihydrolipoyllysine => Succinyl-CoA + Enzyme N6-(dihydrolipoyl)lysine. Succinyl-CoA + Enzyme N6-(dihydrolipoyl)lysine <=> CoA + [Dihydrolipoyllysine-residue succinyltransferase] S-succinyldihydrolipoyllysine (R02570, EC 2.3.1.61). Catalysed by 2-oxoglutarate dehydrogenase E2 component (dihydrolipoamide succinyltransferase): KPNIH24_20940.
(R)-Lipoate => Lipoyl-AMP. ATP + (R)-Lipoate <=> Diphosphate + Lipoyl-AMP (R07770, EC 6.3.1.20). Catalysed by lipoate---protein ligase: lplA (KPNIH24_03555).
Octanoic acid => [Lipoyl-carrier protein E2]-N6-octanoyl-L-lysine. ATP + Octanoic acid + Lipoyl-carrier protein E2 <=> [Lipoyl-carrier protein E2]-N6-octanoyl-L-lysine + AMP + Diphosphate (R12429, EC 6.3.1.20). Catalysed by lipoate---protein ligase: lplA.
(R)-Lipoate => Lipoylprotein. ATP + (R)-Lipoate + Glycine cleavage system H <=> Lipoylprotein + AMP + Diphosphate (R12433, EC 6.3.1.20). Catalysed by lipoate---protein ligase: lplA.
Dihydrolipoate => Dihydrolipoyl-AMP. ATP + Dihydrolipoate <=> Dihydrolipoyl-AMP + Diphosphate (R12434). Catalysed by lipoate---protein ligase: lplA.
(R)-Lipoate => Enzyme N6-(lipoyl)lysine. ATP + (R)-Lipoate + Lipoyl-carrier protein E2 <=> Enzyme N6-(lipoyl)lysine + AMP + Diphosphate (R12449, EC 6.3.1.20). Catalysed by lipoate---protein ligase: lplA.

[Modules complete in this genome]
Glycine cleavage system (M00621)
Pyruvate oxidation, pyruvate => acetyl-CoA (M00307)
Lipoic acid biosynthesis, plants and bacteria, octanoyl-ACP => dihydrolipoyl-E2/H (M00881)
